Glycolysis / Gluconeogenesis in Enterococcus casseliflavus
Subsystem of 37734.92 (emmamglass/PATHGENN), a genome-scale metabolic model of Enterococcus casseliflavus. It holds 30 reactions and 78 genes.
The model file names no subsystems; reactions are grouped by the subsystem or pathway that their identifiers have in BiGG, VMH, KEGG or MetaCyc, so a group may be only a fragment of its pathway.
The model names genes by KEGG entries, such as ecas:ECBG_02161. These are probably homologs, not this organism's own genes.

reaction | equation | compartment | EC | gene rule | PMID
Enzyme N6-(Dihydrolipoyl)Lysine:Nad+ Oxidoreductase; Dihydrolipoyl Dehydrogenase | Dihydrolipoamide-E + NAD ⇌ Enzyme N6-(lipoyl)lysine + NADH + H+ | cytosol | 1.8.1.4 | ecas:ECBG_02161 | -
Salicin 6-phosphate glucohydrolase | Salicin-6P + H2O ⇌ Saligenin + beta-D-Glucose 6-phosphate | cytosol | 3.2.1.86 | ecas:ECBG_01302 or ess:ATZ33_11005 or ega:AL523_09065 or ecas:ECBG_00555 or ega:AL523_14975 or ecas:ECBG_00699 or ega:AL523_05815 or ecas:ECBG_00383 or ecas:ECBG_00181 or ecas:ECBG_00180 or ecas:ECBG_01291 or sof:NCTC11214_02786 or ecas:ECBG_01207 or ega:AL523_04000 or ecas:ECBG_04215 or ecas:ECBG_02450 or ecas:ECBG_02607 or ecas:ECBG_00450 or ega:AL523_09740 or ega:AL523_15490 | -
Arbutin 6-phosphate glucohydrolase | Arbutin-6P + H2O ⇌ Quinol + beta-D-Glucose 6-phosphate | cytosol | 3.2.1.86 | ecas:ECBG_01302 or ess:ATZ33_11005 or ega:AL523_09065 or ecas:ECBG_00555 or ega:AL523_14975 or ecas:ECBG_00699 or ega:AL523_05815 or ecas:ECBG_00383 or ecas:ECBG_00181 or ecas:ECBG_00180 or ecas:ECBG_01291 or sof:NCTC11214_02786 or ecas:ECBG_01207 or ega:AL523_04000 or ecas:ECBG_04215 or ecas:ECBG_02450 or ecas:ECBG_02607 or ecas:ECBG_00450 or ega:AL523_09740 or ega:AL523_15490 | -
Glucokinase | ATP + beta-D-Glucose ⇌ ADP + H+ + beta-D-Glucose 6-phosphate | cytosol | 2.7.1.1, 2.7.1.2 | ljo:LJ_0195 or ecas:ECBG_01852 or rix:RO1_11970 or pkt:AT984_10380 or lua:D4A81_11500 or upv:EJN92_03410 or vne:CFK40_04740 or vhl:BME96_16225 or masy:DPH57_25640 or myl:C3E77_01360 or rgu:A4W93_04245 or spik:EXU85_08220 or jas:FJQ89_01375 | -
Glucose-6-Phosphate Isomerase | D-glucose-6-phosphate ⇌ beta-D-Glucose 6-phosphate | cytosol | 5.1.3.15, 5.3.1.9 | ega:AL523_09835 or ers:K210_07615 | -
Glucose-6-Phosphate Isomerase | beta-D-Glucose 6-phosphate ⇌ D-fructose-6-phosphate | cytosol | 5.3.1.9 | ega:AL523_09835 or ers:K210_07615 | -
Aldose 1-epimerase | D-Glucose ⇌ beta-D-Glucose | cytosol | 5.1.3.3 | synp:Syn7502_02178 or ega:AL523_09525 | -
ATP:alpha-D-glucose 6-phosphotransferase | ATP + ALPHA-D-GLUCOSE ⇌ ADP + H+ + 6-O-phosphonato-alpha-D-glucopyranose | cytosol | 2.7.1.1, 2.7.1.2 | ljo:LJ_0195 or ecas:ECBG_01852 or rix:RO1_11970 or pkt:AT984_10380 or lua:D4A81_11500 or upv:EJN92_03410 or vne:CFK40_04740 or vhl:BME96_16225 or masy:DPH57_25640 or myl:C3E77_01360 or rgu:A4W93_04245 or spik:EXU85_08220 or jas:FJQ89_01375 | -
Protein-N(pai)-phosphohistidine:sugar N(pai)-phosphotransferase | Protein N-pros-phosphohistidine + ALPHA-D-GLUCOSE ⇌ Protein histidine + 6-O-phosphonato-alpha-D-glucopyranose | cytosol | 2.7.1.69 | ega:AL523_11615 | -
RXN-6182 | 6-O-phosphonato-alpha-D-glucopyranose ⇌ 6-O-phosphonato-beta-D-fructofuranose | cytosol | 5.3.1.9 | ega:AL523_09835 or ers:K210_07615 | -
D-fructose 1,6-diphosphatase | H2O + 1,6-di-O-phosphonato-beta-D-fructofuranose ⇌ Phosphate + 6-O-phosphonato-beta-D-fructofuranose | cytosol | 3.1.3.11 | ega:AL523_05505 | -
6-phosphofructokinase | ATP + 6-O-phosphonato-beta-D-fructofuranose ⇌ ADP + H+ + 1,6-di-O-phosphonato-beta-D-fructofuranose | cytosol | 2.7.1.11 | ecas:ECBG_02945 | -
1,6-Diphosphofructose aldolase | 1,6-di-O-phosphonato-beta-D-fructofuranose ⇌ Glycerone-phosphate + Glyceraldehyde3-phosphate | cytosol | 4.1.2.13 | ega:AL523_09195 or ecas:ECBG_02576 or ecas:ECBG_00324 or ecas:ECBG_02364 | -
Triosephosphate Isomerase | Glyceraldehyde3-phosphate ⇌ Glycerone-phosphate | cytosol | 5.3.1.1 | ecas:ECBG_02363 or ega:AL523_00465 | -
3-phosphoglyceraldehyde dehydrogenase | NAD + Phosphate + Glyceraldehyde3-phosphate ⇌ NADH + H+ + 1,3-Bisphospho-D-glycerate | cytosol | 1.2.1.12, 1.2.1.59 | ecas:ECBG_01050 or ecas:ECBG_02773 or efa:EF1964 | -
3-PGK | ATP + 3-Phosphoglycerate ⇌ ADP + 1,3-Bisphospho-D-glycerate | cytosol | 2.7.2.3 | ecas:ECBG_02774 or dsd:GD606_04755 | -
2-Phospho-D-glycerate 2,3-phosphomutase | 3-Phosphoglycerate ⇌ 2-Phospho-D-glycerate | cytosol | 5.4.2.1, 5.4.2.11, 5.4.2.12 | cet:B8281_05385 or ecas:ECBG_02199 or ecas:ECBG_01377 | -
14-3-2-protein | 2-Phospho-D-glycerate ⇌ H2O + Phosphoenolpyruvate | cytosol | 4.2.1.11 | ecas:ECBG_02776 | -
ATP:oxaloacetate carboxy-lyase (transphosphorylating) | Oxaloacetate + ATP ⇌ ADP + CO2 + Phosphoenolpyruvate | cytosol | 4.1.1.49 | ecas:ECBG_02169 | -
ATP:pyruvate 2-O-phosphotransferase | ADP + Phosphoenolpyruvate + H+ ⇌ ATP + Pyruvate | cytosol | 2.7.1.40 | ecas:ECBG_02946 | -
(S)-Lactate:NAD+ oxidoreductase | L-Lactate + NAD ⇌ NADH + Pyruvate + H+ | cytosol | 1.1.1.27 | ecas:ECBG_03156 or ecas:ECBG_00130 | -
pyruvate dehydrogenase E1 component alpha subunit | Pyruvate + TPP + H+ → CO2 + 2-Hydroxyethyl-ThPP | cytosol | 1.2.4.1, 2.2.1.6, 4.1.1.1 | ecas:ECBG_01827 or ega:AL523_05965 or efl:EF62_1657 or ecas:ECBG_01826 or ecas:ECBG_02158 or ecas:ECBG_02159 | -
2-(alpha-Hydroxyethyl)thiamine diphosphate:lipoamide | Lipoamide + 2-Hydroxyethyl-ThPP ⇌ TPP + S-Acetyldihydrolipoamide | cytosol | 1.2.4.1 | ecas:ECBG_02158 or ecas:ECBG_02159 | -
DIHYDLIPACETRANS-RXN | Acetyl-CoA + Dihydrolipoamide ⇌ S-Acetyldihydrolipoamide + CoA | cytosol | 2.3.1.12 | ega:AL523_11975 | -
pyruvate synthase | CoA + Pyruvate + 2 Oxidizedferredoxin ⇌ CO2 + Acetyl-CoA + H+ + 2 Reducedferredoxin | cytosol | 1.2.7.-, 1.2.7.1 | ecas:ECBG_00826 | -
Gtp:Oxaloacetate Carboxy-Lyase (Adding Gtp;Phosphoenolpyruvate-Forming) | Oxaloacetate + GTP ⇌ CO2 + GDP + Phosphoenolpyruvate | cytosol | 4.1.1.32 | tbz:BK011_03200 | -
ALCOHOL-DEHYDROG-RXN | Ethanol + NAD ⇌ NADH + H+ + Acetaldehyde | cytosol | 1.1.1.1, 1.1.1.71 | ega:AL523_16790 or ega:AL523_09665 or nzo:SAMEA4504057_0298 or reh:H16_B1699 or bpe:BP0777 or ecas:ECBG_01601 | -
Phosphoglucomutase | Glucose-1-phosphate ⇌ D-glucose-6-phosphate | cytosol | 5.4.2.2, 5.4.2.5 | ega:AL523_14950 or salx:SALLE_v1c03860 | -
Acetyl-Coa Synthetase | ATP + CoA + Acetate → PPi + AMP + Acetyl-CoA + H+ | cytosol | 6.2.1.1 | llm:llmg_0627 | -
Itp:Oxaloacetate Carboxy-Lyase (Adding Itp; Phosphoenolpyruvate-Forming) | Oxaloacetate + ITP → CO2 + Phosphoenolpyruvate + IDP | cytosol | 4.1.1.32 | tbz:BK011_03200 | -